Glycosphingolipid metabolism in Homo sapiens
Subsystem of Th2_SpecificModel_matlab (HelikarLab/COMO), a genome-scale metabolic model of Homo sapiens. It holds 24 reactions and 15 genes.

1. Beta-N-Acetylhexosaminidase (HMR_0808), EC 3.2.1.52
   Globoside + H2O → N-Acetyl-D-Galactosamine + Trihexosyl Ceramide  (lysosome)
   Genes: HEXB or HEXD or HEXA

2. Alpha-N-Acetylgalactosaminidase (HMR_0811), EC 3.2.1.49
   N-Acetyl-D-galactosaminyl-N-Acetyl-D-galactosaminyl-1,3-D-galactosyl-1,4-D-galactosyl-1,4-D-glucosylceramide + H2O → N-Acetyl-D-Galactosamine + Globoside  (cytoplasm)
   Genes: NAGA

3. Beta-N-Acetylhexosaminidase (HMR_0807), EC 3.2.1.52
   Globoside + H2O → N-Acetyl-D-Galactosamine + Trihexosyl Ceramide  (cytoplasm)
   Genes: HEXB or HEXD or HEXA

4. Alpha-Galactosidase (HMR_0803), EC 3.2.1.22
   H2O + Trihexosyl Ceramide → D-Galactose + Galactosyl Glucosyl Ceramide  (cytoplasm)
   Genes: GLA

5. HMR 0809 (HMR_0809), EC 2.4.1.-
   Globoside + Uridine-5'-Diphosphate-D-Galactose → Galactosylgloboside + H+ + Uridine Diphosphate  (cytoplasm)

6. Beta-Galactoside Alpha-2, 3-Sialyltransferase (HMR_0812), EC 2.4.99.4
   Cytidine-5'-Monophosphate-N-Acetyl-Beta-Neuraminate + Galactosylgloboside → Monosialylgalactosylgloboside + Cytidine 5'-Monophosphate  (cytoplasm)
   Genes: ST3GAL1 or ST3GAL4 or ST3GAL2

7. UDP-Alpha-D-Galactose:Sphingosine 1-Beta-Galactosyltransferase (HMR_0912), EC 2.4.1.23
   Sphingosine + Uridine-5'-Diphosphate-D-Galactose ⇌ Psychosine + H+ + Uridine Diphosphate  (cytoplasm)

8. Beta-Galactoside Alpha-2, 3-Sialyltransferase (HMR_0817), EC 2.4.99.4
   Cytidine-5'-Monophosphate-N-Acetyl-Beta-Neuraminate + Gibberellin A1 → Cytidine 5'-Monophosphate + Gm1B + H+  (cytoplasm)
   Genes: ST3GAL1 or ST3GAL4 or ST3GAL2

9. Beta-Galactosidase (HMR_0819), EC 3.2.1.23
   Gibberellin A1 + H2O → Gibberellin A2 + D-Galactose  (cytoplasm)
   Genes: LCT or GLB1L or GLB1

10. Beta-N-Acetylhexosaminidase (HMR_0821), EC 3.2.1.52
   Gibberellin A2 + H2O → N-Acetyl-D-Galactosamine + Galactosyl Glucosyl Ceramide  (cytoplasm)
   Genes: HEXB or HEXD or HEXA

11. Beta-Galactosidase (HMR_0830), EC 3.2.1.23
   Ganglioside Gm1 + H2O → D-Galactose + N-Acetyl-Beta-D-Galactosaminyl-(1->4)-[Alpha-N-Acetylneuraminosyl-(2->3)]-Beta-D-Galactosyl-Beta-D-Glucosyl-(1<->1)-Ceramide Anion  (cytoplasm)
   Genes: LCT or GLB1L or GLB1

12. Beta-N-Acetylhexosaminidase (HMR_0828), EC 3.2.1.52
   N-Acetyl-Beta-D-Galactosaminyl-(1->4)-[Alpha-N-Acetylneuraminosyl-(2->3)]-Beta-D-Galactosyl-Beta-D-Glucosyl-(1<->1)-Ceramide Anion + H2O → N-Acetyl-D-Galactosamine + Alpha-N-Acetylneuraminosyl-(2->3)-Beta-D-Galactosyl-(1->4)-Beta-D-Glucosylceramide  (cytoplasm)
   Genes: HEXB or HEXD or HEXA

13. Beta-N-Acetylhexosaminidase (HMR_0836), EC 3.2.1.52
   Gm2A:Gm2-Ganglioside + H2O → Gm2A + N-Acetyl-D-Galactosamine + Alpha-N-Acetylneuraminosyl-(2->3)-Beta-D-Galactosyl-(1->4)-Beta-D-Glucosylceramide  (lysosome)
   Genes: HEXB or HEXD or HEXA

14. Beta-Galactoside Alpha-2, 3-Sialyltransferase (HMR_0837), EC 2.4.99.4
   Cytidine-5'-Monophosphate-N-Acetyl-Beta-Neuraminate + Ganglioside Gm1 → Cytidine 5'-Monophosphate + N-Acetylneuraminosyl-D-Galactosyl-N-Acetyl-D-Galactosaminyl-(N-Acetylneuraminosyl)-D-Galactosyl-D-Glucosylceramide Dianion + H+  (cytoplasm)
   Genes: ST3GAL1 or ST3GAL4 or ST3GAL2

15. Beta-Galactoside Alpha-2, 3-Sialyltransferase (HMR_0844), EC 2.4.99.4
   Cytidine-5'-Monophosphate-N-Acetyl-Beta-Neuraminate + Gd1B → Cytidine 5'-Monophosphate + Gt1B + H+  (cytoplasm)
   Genes: ST3GAL1 or ST3GAL4 or ST3GAL2

16. HMR 0875 (HMR_0875), EC 2.4.1.-
   Lactotriaosylceramide + Uridine-5'-Diphosphate-D-Galactose → Paragloboside + H+ + Uridine Diphosphate  (cytoplasm)
   Genes: B4GALT1 or B4GALT2 or B4GALT4 or B4GALT3

17. HMR 0890 (HMR_0890), EC 2.4.1.-
   N-Acetyl-D-Glucosaminyl-1,3-Beta-D-Galactosyl-1,4-N-Acetyl-Beta-D-Glucosaminyl-1,3-Beta-D-Galactosyl-1,4-Beta-D-Glucosylceramide + Uridine-5'-Diphosphate-D-Galactose → Nlc6Cer + H+ + Uridine Diphosphate  (cytoplasm)
   Genes: B4GALT1 or B4GALT2 or B4GALT4 or B4GALT3

18. HMR 0907 (HMR_0907), EC 2.4.1.-
   (Gal)3 (Glc)1 (Glcnac)3 (Cer)1 + Uridine-5'-Diphosphate-D-Galactose → Lactoisooctaosylceramide ((Gal)4 (Glc)1 (GlcNAc)3 (Cer)1) + Uridine Diphosphate  (cytoplasm)

19. Re2675C2 (RE2675C2), EC 2.7.1.91
   Dihydroceramide + H+ + NADPH + Oxygen → N-Acylsphingosine + 2 H2O + NADP+  (cytoplasm)
   Note: taken from adipocyte model

20. RE2677 (RE2677C), EC 2.4.1.47
   N-Acylsphingosine + Uridine-5'-Diphosphate-D-Galactose → D-Galactosyl-N-Acylsphingosine + H+ + Uridine Diphosphate  (cytoplasm)

21. RE2666 (RE2666C)
   D-Galactosyl-N-Acylsphingosine + Uridine-5'-Diphosphate-D-Galactose → Digalactosylceramide + H+ + Uridine Diphosphate  (cytoplasm)

22. RE2677 (RE2677E), EC 2.4.1.47
   N-Acylsphingosine + Uridine-5'-Diphosphate-D-Galactose → D-Galactosyl-N-Acylsphingosine + H+ + Uridine Diphosphate  (extracellular)
   Note: IT - fixed proton

23. RE2677 (RE2677G), EC 2.4.1.47
   N-Acylsphingosine + Uridine-5'-Diphosphate-D-Galactose → D-Galactosyl-N-Acylsphingosine + H+ + Uridine Diphosphate  (Golgi)

24. RE2677 (RE2677N), EC 2.4.1.47
   N-Acylsphingosine + Uridine-5'-Diphosphate-D-Galactose → D-Galactosyl-N-Acylsphingosine + H+ + Uridine Diphosphate  (nucleus)
   Note: IT - fixed proton

Genes: GLA, HEXB, HEXD, HEXA, NAGA, ST3GAL1, ST3GAL4, ST3GAL2, LCT, GLB1L, GLB1, B4GALT1, B4GALT2, B4GALT4, B4GALT3